A KEGG organism pathway
Organism: Sporosarcina ureilytica (Prokaryotes > Bacteria > Bacilli > Sporosarcina) (part 2 of 2)
The steps and any description are KEGG's general ones. This genome's genes are matched to them by orthology.

Further reactions:
  10-Formyltetrahydrofolate <=> 5,10-Methenyltetrahydrofolate. 5,10-Methenyltetrahydrofolate + H2O <=> 10-Formyltetrahydrofolate + H+ (R01655, EC 3.5.4.9). Catalysed by methylenetetrahydrofolate dehydrogenase (NADP+) / methenyltetrahydrofolate cyclohydrolase: BI350_09910.
  5,10-Methenyltetrahydrofolate <=> 5,10-Methylenetetrahydrofolate. 5,10-Methylenetetrahydrofolate + NADP+ <=> 5,10-Methenyltetrahydrofolate + NADPH (R01220, EC 1.5.1.5). Catalysed by methylenetetrahydrofolate dehydrogenase (NADP+) / methenyltetrahydrofolate cyclohydrolase: BI350_09910.
  (2R)-3-Sulfolactate <=> 3-Sulfopyruvate. (2R)-3-Sulfolactate + NAD+ <=> 3-Sulfopyruvate + NADH + H+ (R07136, EC 1.1.1.37). Catalysed by malate dehydrogenase: BI350_06580.
  L-Aspartate <=> 4-Phospho-L-aspartate. ATP + L-Aspartate <=> ADP + 4-Phospho-L-aspartate (R00480, EC 2.7.2.4). Catalysed by aspartate kinase: BI350_01055, BI350_06940, BI350_13055.
  4-Phospho-L-aspartate <=> L-Aspartate 4-semialdehyde. L-Aspartate 4-semialdehyde + Orthophosphate + NADP+ <=> 4-Phospho-L-aspartate + NADPH + H+ (R02291, EC 1.2.1.11). Catalysed by aspartate-semialdehyde dehydrogenase: BI350_12225.
  D-Galacturonate <=> D-Tagaturonate (R01983, EC 5.3.1.12). Catalysed by glucuronate isomerase: BI350_14520.
  3-Oxopropanoate <=> Acetyl-CoA. 3-Oxopropanoate + CoA + NAD+ <=> Acetyl-CoA + CO2 + NADH + H+ (R00705, EC 1.2.1.18, 1.2.1.27). Catalysed by malonate-semialdehyde dehydrogenase (acetylating) / methylmalonate-semialdehyde dehydrogenase: BI350_00260.
  3-Oxopropanoate <=> Acetyl-CoA. 3-Oxopropanoate + CoA + NADP+ <=> Acetyl-CoA + CO2 + NADPH + H+ (R00706, EC 1.2.1.18). Catalysed by malonate-semialdehyde dehydrogenase (acetylating) / methylmalonate-semialdehyde dehydrogenase: BI350_00260.
  D-Fructose 6-phosphate <=> D-Fructose 1,6-bisphosphate. ATP + D-Fructose 6-phosphate <=> ADP + D-Fructose 1,6-bisphosphate (R00756, EC 2.7.1.11). Catalysed by 6-phosphofructokinase 1: BI350_06550.
  Oxaloacetate <=> Phosphoenolpyruvate. ATP + Oxaloacetate <=> ADP + Phosphoenolpyruvate + CO2 (R00341, EC 4.1.1.49). Catalysed by phosphoenolpyruvate carboxykinase (ATP): BI350_05375.
  Sulfate <=> Adenylyl sulfate. ATP + Sulfate <=> Diphosphate + Adenylyl sulfate (R00529, EC 2.7.7.4). Catalysed by sulfate adenylyltransferase: BI350_03830.
  Benzyl alcohol <=> Benzaldehyde. Benzyl alcohol + NAD+ <=> Benzaldehyde + NADH + H+ (R01763, EC 1.1.1.90). Catalysed by aryl-alcohol dehydrogenase: BI350_15095.
  Nitrous oxide <=> Nitrogen. Nitrogen + 2 Ferricytochrome c + H2O <=> Nitrous oxide + 2 Ferrocytochrome c + 2 H+ (R02804, EC 1.7.2.4). Catalysed by nitrous-oxide reductase: BI350_00560.
  Acetaldehyde <=> Acetate. Acetaldehyde + NAD+ + H2O <=> Acetate + NADH + H+ (R00710, EC 1.2.1.3). Catalysed by aldehyde dehydrogenase (NAD+): BI350_08265, BI350_13365, BI350_14150, BI350_14830.
  Acetate <=> Acetyl-CoA. ATP + Acetate + CoA <=> ADP + Acetyl-CoA + Orthophosphate (R00229, EC 6.2.1.13). Catalysed by acetate---CoA ligase (ADP-forming): BI350_07690.
  Acetaldehyde <=> Acetate. Acetaldehyde + NADP+ + H2O <=> Acetate + NADPH + H+ (R00711, EC 1.2.1.-). Catalysed by aldehyde dehydrogenase: BI350_01900.
  Glycolate <=> Glyoxylate. Glycolate + NADP+ <=> Glyoxylate + NADPH + H+ (R00465, EC 1.1.1.79). Catalysed by glyoxylate/hydroxypyruvate/2-ketogluconate reductase: BI350_03895, BI350_16280.
  Succinate <=> Succinyl-CoA. Succinyl-CoA + Acetate <=> Acetyl-CoA + Succinate (R10343, EC 2.8.3.18). Catalysed by succinyl-CoA:acetate CoA-transferase: BI350_01470.
  (S)-Malate <=> Glyoxylate. (S)-Malate + CoA <=> Acetyl-CoA + H2O + Glyoxylate (R00472, EC 2.3.3.9). Catalysed by malate synthase: BI350_08945.
  Pyruvate <=> Phosphoenolpyruvate. ATP + Pyruvate <=> ADP + Phosphoenolpyruvate (R00200, EC 2.7.1.40). Catalysed by pyruvate kinase: BI350_06555.
  Phosphoenolpyruvate <=> 3-Phosphonopyruvate (R00661, EC 5.4.2.9). Catalysed by phosphoenolpyruvate phosphomutase: BI350_13790.
  3-Phosphonopyruvate <=> Phosphonoacetaldehyde. 3-Phosphonopyruvate <=> Phosphonoacetaldehyde + CO2 (R04053, EC 4.1.1.82). Catalysed by phosphonopyruvate decarboxylase: BI350_13785.
  Pyruvate <=> Acetyl-CoA. Pyruvate + CoA + NAD+ <=> Acetyl-CoA + CO2 + NADH + H+ (R00209, EC 1.2.1.104). Catalysed by pyruvate dehydrogenase E1 component subunit alpha: BI350_13200; pyruvate dehydrogenase E1 component subunit beta: BI350_13195; dihydrolipoyl dehydrogenase: BI350_09835, BI350_13185.
  Succinate semialdehyde <=> Succinate. Succinate semialdehyde + NAD+ + H2O <=> Succinate + NADH + H+ (R00713, EC 1.2.1.16). Catalysed by succinate-semialdehyde dehydrogenase / glutarate-semialdehyde dehydrogenase: gabD.
  Succinate semialdehyde <=> Succinate. Succinate semialdehyde + NADP+ + H2O <=> Succinate + NADPH + H+ (R00714, EC 1.2.1.16, 1.2.1.79). Catalysed by succinate-semialdehyde dehydrogenase / glutarate-semialdehyde dehydrogenase: gabD.
  (S)-3-Hydroxybutanoyl-CoA <=> Acetoacetyl-CoA. (S)-3-Hydroxybutanoyl-CoA + NADP+ <=> Acetoacetyl-CoA + NADPH + H+ (R01976, EC 1.1.1.157). Catalysed by 3-hydroxybutyryl-CoA dehydrogenase: BI350_07145, BI350_15750.
  Adipyl-CoA <=> 5-Carboxy-2-pentenoyl-CoA. Adipyl-CoA + FAD <=> 5-Carboxy-2-pentenoyl-CoA + FADH2 (R06943, EC 1.3.99.-). Catalysed by acyl-CoA dehydrogenase: BI350_07205.
  L-Glutamate <=> 2-Oxoglutarate. L-Glutamate + NAD+ + H2O <=> 2-Oxoglutarate + Ammonia + NADH + H+ (R00243, EC 1.4.1.2). Catalysed by glutamate dehydrogenase: BI350_05150.
  2-Oxoglutarate <=> Succinyl-CoA. 2-Oxoglutarate + CoA + NAD+ <=> Succinyl-CoA + CO2 + NADH + H+ (R08549, EC 1.2.1.105). Catalysed by 2-oxoglutarate dehydrogenase E1 component: BI350_09240; dihydrolipoyl dehydrogenase: BI350_09835, BI350_13185.
  L-Glutamyl-tRNA(Glu) <=> (S)-4-Amino-5-oxopentanoate. L-Glutamyl-tRNA(Glu) + NADPH + H+ <=> (S)-4-Amino-5-oxopentanoate + tRNA(Glu) + NADP+ (R04109, EC 1.2.1.70). Catalysed by glutamyl-tRNA reductase: BI350_08545.
  (S)-4-Amino-5-oxopentanoate <=> 5-Aminolevulinate. 5-Aminolevulinate <=> (S)-4-Amino-5-oxopentanoate (R02272, EC 5.4.3.8). Catalysed by glutamate-1-semialdehyde 2,1-aminomutase: BI350_04095, BI350_08570.
  5-Aminolevulinate <=> Porphobilinogen. 2 5-Aminolevulinate <=> Porphobilinogen + 2 H2O (R00036, EC 4.2.1.24). Catalysed by porphobilinogen synthase: BI350_08565.
  Porphobilinogen <=> Hydroxymethylbilane. 4 Porphobilinogen + H2O <=> Hydroxymethylbilane + 4 Ammonia (R00084, EC 2.5.1.61). Catalysed by hydroxymethylbilane synthase: BI350_08555.
  Hydroxymethylbilane <=> Uroporphyrinogen III. Hydroxymethylbilane <=> Uroporphyrinogen III + H2O (R03165, EC 4.2.1.75). Catalysed by uroporphyrinogen-III synthase: BI350_08560.
  Isocitrate <=> Glyoxylate. Isocitrate <=> Succinate + Glyoxylate (R00479, EC 4.1.3.1). Catalysed by isocitrate/methylisocitrate lyase: BI350_08940.
  3-Phospho-D-glycerate <=> 3-Phosphonooxypyruvate. 3-Phospho-D-glycerate + NAD+ <=> 3-Phosphonooxypyruvate + NADH + H+ (R01513, EC 1.1.1.95). Catalysed by D-3-phosphoglycerate dehydrogenase / 2-oxoglutarate reductase: BI350_00470, BI350_05800.
  Glycerone phosphate <=> Methylglyoxal. Glycerone phosphate <=> Methylglyoxal + Orthophosphate (R01016, EC 4.2.3.3). Catalysed by methylglyoxal synthase: BI350_04365.
  D-Ribose 5-phosphate <=> 5-Phospho-alpha-D-ribose 1-diphosphate. ATP + D-Ribose 5-phosphate <=> AMP + 5-Phospho-alpha-D-ribose 1-diphosphate (R01049, EC 2.7.6.1). Catalysed by ribose-phosphate pyrophosphokinase: BI350_00865.
  Glutaryl-CoA <=> Glutaconyl-1-CoA. Glutaryl-CoA + Acceptor <=> Glutaconyl-1-CoA + Reduced acceptor (R05579, EC 1.3.99.32). Catalysed by glutaryl-CoA dehydrogenase (non-decarboxylating): BI350_16275.
  D-Lysine <=> 6-Amino-2-oxohexanoate. D-Lysine + 2-Oxo acid <=> 6-Amino-2-oxohexanoate + D-Amino acid (R02851, EC 2.6.1.21). Catalysed by D-alanine transaminase: BI350_06300.
  L-Serine <=> O-Acetyl-L-serine. L-Serine + Acetyl-CoA <=> O-Acetyl-L-serine + CoA (R00586, EC 2.3.1.30). Catalysed by serine O-acetyltransferase: BI350_01995.
  Hydrogen sulfide + O-Acetyl-L-serine <=> Acetate + L-Cysteine. O-Acetyl-L-serine + Hydrogen sulfide <=> L-Cysteine + Acetate (R00897, EC 2.5.1.47). Catalysed by cysteine synthase: BI350_00750, BI350_08310.
  L-Serine <=> 5,10-Methylenetetrahydromethanopterin. L-Serine + 5,6,7,8-Tetrahydromethanopterin <=> 5,10-Methylenetetrahydromethanopterin + Glycine + H2O (R09099, EC 2.1.2.1). Catalysed by glycine hydroxymethyltransferase: BI350_15625.
  2-Phospho-D-glycerate <=> 3-Phospho-D-glycerate (R01518, EC 5.4.2.11, 5.4.2.12). Catalysed by 2,3-bisphosphoglycerate-dependent phosphoglycerate mutase: BI350_09525; 2,3-bisphosphoglycerate-independent phosphoglycerate mutase: BI350_04550.
  alpha-D-Glucose 6-phosphate <=> beta-D-Fructose 6-phosphate (R02740, EC 5.3.1.9). Catalysed by glucose-6-phosphate isomerase: BI350_14310.
  Formate <=> CO2. Formate + NAD+ <=> H+ + CO2 + NADH (R00519, EC 1.17.1.9). Catalysed by formate dehydrogenase major subunit: BI350_08170.
  2,3-Dihydroxytoluene <=> 2-Hydroxy-6-keto-2,4-heptadienoate. 2,3-Dihydroxytoluene + Oxygen <=> 2-Hydroxy-6-keto-2,4-heptadienoate (R04089, EC 1.13.11.2). Catalysed by catechol 2,3-dioxygenase: BI350_00330, BI350_11110.
  D-Gluconic acid <=> 6-Phospho-D-gluconate. ATP + D-Gluconic acid <=> ADP + 6-Phospho-D-gluconate (R01737, EC 2.7.1.12). Catalysed by gluconokinase: BI350_14335.
  D-Gluconic acid <=> 2-Keto-D-gluconic acid. D-Gluconic acid + NADP+ <=> 2-Keto-D-gluconic acid + NADPH + H+ (R01739, EC 1.1.1.215). Catalysed by glyoxylate/hydroxypyruvate/2-ketogluconate reductase: BI350_03895, BI350_16280.
  2-Dehydro-3-deoxy-D-gluconate <=> (4S)-4,6-Dihydroxy-2,5-dioxohexanoate. 2-Dehydro-3-deoxy-D-gluconate + NAD+ <=> (4S)-4,6-Dihydroxy-2,5-dioxohexanoate + NADH + H+ (R01542, EC 1.1.1.127). Catalysed by 2-dehydro-3-deoxy-D-gluconate 5-dehydrogenase: BI350_14450.
  L-Aspartate 4-semialdehyde <=> (2S,4S)-4-Hydroxy-2,3,4,5-tetrahydrodipicolinate. L-Aspartate 4-semialdehyde + Pyruvate <=> (2S,4S)-4-Hydroxy-2,3,4,5-tetrahydrodipicolinate + H2O (R10147, EC 4.3.3.7). Catalysed by 4-hydroxy-tetrahydrodipicolinate synthase: BI350_08290, BI350_12220, BI350_14155.
  3-Hydroxypimeloyl-CoA <=> 3-Oxopimeloyl-CoA. 3-Hydroxypimeloyl-CoA + NAD+ <=> 3-Oxopimeloyl-CoA + NADH + H+ (R05305, EC 1.1.1.35). Catalysed by 3-hydroxyacyl-CoA dehydrogenase: BI350_04790.
  3-Oxopimeloyl-CoA <=> Glutaryl-CoA. 3-Oxopimeloyl-CoA + CoA <=> Glutaryl-CoA + Acetyl-CoA (R05586, EC 2.3.1.16). Catalysed by acetyl-CoA acyltransferase: BI350_04795, BI350_06110.
  D-Tagaturonate <=> D-Fructuronate (R11624, EC 5.1.2.7). Catalysed by tagaturonate epimerase: BI350_14370.
  Urea <=> HCO3- + Ammonia. Urea + 2 H2O <=> HCO3- + 2 Ammonia (R13420, EC 3.5.1.5). Catalysed by urease subunit beta: BI350_07020; urease subunit gamma: BI350_07015.
  Allantoate <=> (S)-Ureidoglycine. Allantoate + H2O <=> (S)-Ureidoglycine + Ammonia + CO2 (R02423, EC 3.5.3.9). Catalysed by allantoate deiminase: BI350_01890.
  3'-Phosphoadenylyl sulfate <=> Adenylyl sulfate. 3'-Phosphoadenylyl sulfate + H2O <=> Adenylyl sulfate + Orthophosphate (R00508, EC 3.1.3.7). Catalysed by bifunctional oligoribonuclease and PAP phosphatase NrnA: BI350_06525.
  O-Succinyl-L-homoserine + Hydrogen sulfide <=> L-Homocysteine + Succinate (R01288, EC 2.5.1.48). Catalysed by cystathionine gamma-synthase: BI350_03460.
  Thiosulfate <=> Sulfite. Thiosulfate + Cyanide ion <=> Sulfite + Thiocyanate (R01931, EC 2.8.1.1). Catalysed by thiosulfate/3-mercaptopyruvate sulfurtransferase: BI350_10725.
  D-Fructose 1-phosphate <=> Glycerone phosphate. D-Fructose 1-phosphate <=> Glycerone phosphate + D-Glyceraldehyde (R02568, EC 4.1.2.13). Catalysed by fructose-bisphosphate aldolase, class II: BI350_15705.
  D-Glucose 1-phosphate <=> alpha-D-Glucose 6-phosphate (R00959, EC 5.4.2.2). Catalysed by phosphoglucomutase: BI350_14905.
  Butanal <=> Butanoyl-CoA. Butanal + CoA + NAD+ <=> Butanoyl-CoA + NADH + H+ (R01172, EC 1.2.1.10). Catalysed by acetaldehyde dehydrogenase (acetylating): BI350_03495; acetaldehyde dehydrogenase: BI350_00160.
  Butanoyl-CoA <=> Crotonoyl-CoA. Butanoyl-CoA + FAD <=> FADH2 + Crotonoyl-CoA (R01175, EC 1.3.8.1). Catalysed by butyryl-CoA dehydrogenase: BI350_07825, BI350_15740.
  D-Glucuronate <=> D-Fructuronate (R01482, EC 5.3.1.12). Catalysed by glucuronate isomerase: BI350_14520.
  L-Homoserine <=> O-Phospho-L-homoserine. ATP + L-Homoserine <=> ADP + O-Phospho-L-homoserine (R01771, EC 2.7.1.39). Catalysed by homoserine kinase: BI350_01040.
  O-Phospho-L-homoserine <=> L-Threonine. O-Phospho-L-homoserine + H2O <=> L-Threonine + Orthophosphate (R01466, EC 4.2.3.1). Catalysed by threonine synthase: BI350_01045.
  L-Homoserine <=> L-Aspartate 4-semialdehyde. L-Homoserine + NAD+ <=> L-Aspartate 4-semialdehyde + NADH + H+ (R01773, EC 1.1.1.3). Catalysed by homoserine dehydrogenase: BI350_00205, BI350_01050.
  L-Homoserine <=> L-Aspartate 4-semialdehyde. L-Homoserine + NADP+ <=> L-Aspartate 4-semialdehyde + NADPH + H+ (R01775, EC 1.1.1.3). Catalysed by homoserine dehydrogenase: BI350_00205, BI350_01050.
  L-Homoserine <=> O-Succinyl-L-homoserine. Succinyl-CoA + L-Homoserine <=> CoA + O-Succinyl-L-homoserine (R01777, EC 2.3.1.46). Catalysed by homoserine O-acetyltransferase/O-succinyltransferase: BI350_00210; homoserine O-succinyltransferase/O-acetyltransferase: BI350_05755.
  4-Hydroxyphenylacetate <=> 3,4-Dihydroxyphenylacetate. 4-Hydroxyphenylacetate + Oxygen + NADH + H+ <=> 3,4-Dihydroxyphenylacetate + NAD+ + H2O (R02698, EC 1.14.14.9). Catalysed by 4-hydroxyphenylacetate 3-monooxygenase: BI350_00185.
  meso-2,6-Diaminoheptanedioate <=> L-Lysine. meso-2,6-Diaminoheptanedioate <=> L-Lysine + CO2 (R00451, EC 4.1.1.20). Catalysed by diaminopimelate decarboxylase: BI350_11515.
  D-Fructose <=> D-Fructose 1-phosphate. Protein N(pi)-phospho-L-histidine + D-Fructose <=> Protein histidine + D-Fructose 1-phosphate (R03232, EC 2.7.1.202). Catalysed by fructose PTS system EIIBC or EIIC component: BI350_14870.
  2-Carboxy-2,5-dihydro-5-oxofuran-2-acetate <=> 2-Oxo-2,3-dihydrofuran-5-acetate. 2-Carboxy-2,5-dihydro-5-oxofuran-2-acetate <=> 2-Oxo-2,3-dihydrofuran-5-acetate + CO2 (R03470, EC 4.1.1.44). Catalysed by 4-carboxymuconolactone decarboxylase: BI350_08280.
  D-Allose 6-phosphate <=> D-Allulose 6-phosphate (R09030, EC 5.3.1.6). Catalysed by ribose 5-phosphate isomerase B: BI350_15635.
  3-Hydroxy-3-(4-methylpent-3-en-1-yl)glutaryl-CoA <=> 7-Methyl-3-oxo-6-octenoyl-CoA. 3-Hydroxy-3-(4-methylpent-3-en-1-yl)glutaryl-CoA <=> 7-Methyl-3-oxo-6-octenoyl-CoA + Acetate (R08090, EC 4.1.3.4). Catalysed by hydroxymethylglutaryl-CoA lyase: BI350_07655, BI350_12030.
  7-Methyl-3-oxo-6-octenoyl-CoA <=> 5-Methylhex-4-enoyl-CoA + Acetyl-CoA. 7-Methyl-3-oxo-6-octenoyl-CoA + CoA <=> 5-Methylhex-4-enoyl-CoA + Acetyl-CoA (R08091, EC 2.3.1.16). Catalysed by acetyl-CoA acyltransferase: BI350_04795, BI350_06110.
  5-Methyl-3-oxo-4-hexenoyl-CoA <=> 3-Methylcrotonyl-CoA. 5-Methyl-3-oxo-4-hexenoyl-CoA + CoA <=> 3-Methylcrotonyl-CoA + Acetyl-CoA (R08095, EC 2.3.1.16). Catalysed by acetyl-CoA acyltransferase: BI350_04795, BI350_06110.
  O-Phospho-L-serine <=> 3-Phosphonooxypyruvate. O-Phospho-L-serine + 2-Oxoglutarate <=> 3-Phosphonooxypyruvate + L-Glutamate (R04173, EC 2.6.1.52). Catalysed by phosphoserine aminotransferase: BI350_00475.
  2,3,4,5-Tetrahydrodipicolinate <=> (2S,4S)-4-Hydroxy-2,3,4,5-tetrahydrodipicolinate. 2,3,4,5-Tetrahydrodipicolinate + NAD+ + H2O <=> (2S,4S)-4-Hydroxy-2,3,4,5-tetrahydrodipicolinate + NADH + H+ (R04198, EC 1.17.1.8). Catalysed by 4-hydroxy-tetrahydrodipicolinate reductase: BI350_11235.
  2,3,4,5-Tetrahydrodipicolinate <=> (2S,4S)-4-Hydroxy-2,3,4,5-tetrahydrodipicolinate. 2,3,4,5-Tetrahydrodipicolinate + NADP+ + H2O <=> (2S,4S)-4-Hydroxy-2,3,4,5-tetrahydrodipicolinate + NADPH + H+ (R04199, EC 1.17.1.8). Catalysed by 4-hydroxy-tetrahydrodipicolinate reductase: BI350_11235.
  3-Sulfocatechol <=> 2-Hydroxymuconate. 3-Sulfocatechol + Oxygen + H2O <=> 2-Hydroxymuconate + Sulfite (R07795, EC 1.13.11.2). Catalysed by catechol 2,3-dioxygenase: BI350_00330, BI350_11110.
  Chloroacetaldehyde <=> Chloroacetic acid. Chloroacetaldehyde + NAD+ + H2O <=> Chloroacetic acid + NADH + H+ (R05286, EC 1.2.1.3). Catalysed by aldehyde dehydrogenase (NAD+): BI350_08265, BI350_13365, BI350_14150, BI350_14830.
  Chloroacetic acid <=> Glycolate. Chloroacetic acid + H2O <=> Glycolate + Hydrochloric acid (R05287, EC 3.8.1.2). Catalysed by 2-haloacid dehalogenase: BI350_01835.
  trans-3-Chloroallyl aldehyde <=> trans-3-Chloroacrylic acid. trans-3-Chloroallyl aldehyde + H2O <=> trans-3-Chloroacrylic acid + 2 H+ (R05237, EC 1.2.1.3). Catalysed by aldehyde dehydrogenase (NAD+): BI350_08265, BI350_13365, BI350_14150, BI350_14830.
  cis-3-Chloroallyl aldehyde <=> cis-3-Chloroacrylic acid. cis-3-Chloroallyl aldehyde + H2O <=> cis-3-Chloroacrylic acid + 2 H+ (R05238, EC 1.2.1.3). Catalysed by aldehyde dehydrogenase (NAD+): BI350_08265, BI350_13365, BI350_14150, BI350_14830.
  3-Vinylcatechol <=> 2-Hydroxy-6-oxoocta-2,4,7-trienoate. 3-Vinylcatechol + Oxygen <=> 2-Hydroxy-6-oxoocta-2,4,7-trienoate (R05404, EC 1.13.11.2). Catalysed by catechol 2,3-dioxygenase: BI350_00330, BI350_11110.
  Benzoylacetyl-CoA <=> Benzoyl-CoA. Benzoylacetyl-CoA + CoA <=> Benzoyl-CoA + Acetyl-CoA (R05506, EC 2.3.1.16). Catalysed by acetyl-CoA acyltransferase: BI350_04795, BI350_06110.
  4-Chlorocatechol <=> 5-Chloro-2-hydroxymuconic semialdehyde. 4-Chlorocatechol + Oxygen <=> 5-Chloro-2-hydroxymuconic semialdehyde (R05406, EC 1.13.11.2). Catalysed by catechol 2,3-dioxygenase: BI350_00330, BI350_11110.
  3,24-Dioxocholest-4-en-26-oyl-CoA <=> 3-Oxochol-4-en-24-oyl-CoA. 3,24-Dioxocholest-4-en-26-oyl-CoA + CoA <=> 3-Oxochol-4-en-24-oyl-CoA + Propanoyl-CoA (R13467, EC 2.3.1.16). Catalysed by acetyl-CoA acyltransferase: BI350_04795, BI350_06110.
  3,22-Dioxochol-4-en-24-oyl-CoA <=> 3-Oxopregnene-20-carboxyl-CoA. 3,22-Dioxochol-4-en-24-oyl-CoA + CoA <=> 3-Oxopregnene-20-carboxyl-CoA + Acetyl-CoA (R13471, EC 2.3.1.16). Catalysed by acetyl-CoA acyltransferase: BI350_04795, BI350_06110.
  3-[(3aS,4S,5R,7aS)-5-Hydroxy-7a-methyl-1-oxooctahydro-1H-inden-4-yl]-3-oxopropanoyl-CoA <=> (3aS,4S,5R,7aS)-5-Hydroxy-7a-methyl-1-oxooctahydro-1H-indene-4-carboxyl-CoA + Acetyl-CoA. 3-[(3aS,4S,5R,7aS)-5-Hydroxy-7a-methyl-1-oxooctahydro-1H-inden-4-yl]-3-oxopropanoyl-CoA + CoA <=> (3aS,4S,5R,7aS)-5-Hydroxy-7a-methyl-1-oxooctahydro-1H-indene-4-carboxyl-CoA + Acetyl-CoA (R13479, EC 2.3.1.16). Catalysed by acetyl-CoA acyltransferase: BI350_04795, BI350_06110.
  9-Carboxy-6-methyl-3,7-dioxononanoyl-CoA <=> 7-Carboxy-4-methyl-5-oxoheptanoyl-CoA. 9-Carboxy-6-methyl-3,7-dioxononanoyl-CoA + CoA <=> 7-Carboxy-4-methyl-5-oxoheptanoyl-CoA + Acetyl-CoA (R13483, EC 2.3.1.16). Catalysed by acetyl-CoA acyltransferase: BI350_04795, BI350_06110.

Other genes on the map:
  BI350_06085: carnitine dehydratase [K01796; EC 5.1.99.4]
  BI350_14455: 5-dehydro-4-deoxy-D-glucuronate isomerase [K01815; EC 5.3.1.17]

Name of this pathway: Microbial metabolism in diverse environments - Sporosarcina ureilytica
KEGG pathway surl01120

Modules complete in this genome:
  Pentose phosphate pathway, non-oxidative phase, fructose-6P => ribose-5P (M00007)
  Catechol meta-cleavage, catechol => acetyl-CoA / 4-methylcatechol => propanoyl-CoA (M00569)
  Phosphate acetyltransferase-acetate kinase pathway, acetyl-CoA => acetate (M00579)

Related pathways:
  Glycolysis / Gluconeogenesis; Citrate cycle (TCA cycle); Pentose phosphate pathway; Fructose and mannose metabolism; Purine metabolism; Glycine, serine and threonine metabolism; Lysine biosynthesis; Lysine degradation; Tyrosine metabolism; Phenylalanine metabolism; Chlorocyclohexane and chlorobenzene degradation; Benzoate degradation; Phosphonate and phosphinate metabolism; Inositol phosphate metabolism; Pyruvate metabolism; Dioxin degradation; Xylene degradation; Chloroalkane and chloroalkene degradation; Glyoxylate and dicarboxylate metabolism; Methane metabolism; Carbon fixation by Calvin cycle; Other carbon fixation pathways; Vitamin B6 metabolism; Nicotinate and nicotinamide metabolism; Pinene, camphor and geraniol degradation; Nitrogen metabolism; Sulfur metabolism
